A KEGG organism pathway
Organism: Methylacidimicrobium sp. B4
The steps and any description are KEGG's general ones. This genome's genes are matched to them by orthology.
Only part of this genome's gene assignments is listed here.

[Reaction sequence 1]
1) L-Proline <=> (S)-1-Pyrroline-5-carboxylate. L-Proline + Quinone <=> (S)-1-Pyrroline-5-carboxylate + Hydroquinone (R01253, EC 1.5.5.2). Catalysed by RHH-type transcriptional regulator, proline utilization regulon repressor / proline dehydrogenase / delta 1-pyrroline-5-carboxylate dehydrogenase: putA (MacB4_01405).
2) (S)-1-Pyrroline-5-carboxylate <=> L-Glutamate 5-semialdehyde. L-Glutamate 5-semialdehyde <=> (S)-1-Pyrroline-5-carboxylate + H2O (R03314). Non-enzymatic.
3) L-Glutamate 5-semialdehyde <=> L-Glutamate. L-Glutamate 5-semialdehyde + NADP+ + H2O <=> L-Glutamate + NADPH + H+ (R13148, EC 1.2.1.88). Catalysed by RHH-type transcriptional regulator, proline utilization regulon repressor / proline dehydrogenase / delta 1-pyrroline-5-carboxylate dehydrogenase: putA.

[Further reactions]
- Fumarate <=> (S)-Malate. (S)-Malate <=> Fumarate + H2O (R01082, EC 4.2.1.2). Catalysed by fumarate hydratase, class II: fumC (MacB4_10455).
- Succinate <=> Succinyl-CoA. ATP + Succinate + CoA <=> ADP + Orthophosphate + Succinyl-CoA (R00405, EC 6.2.1.5). Catalysed by succinyl-CoA synthetase alpha subunit: sucD (MacB4_02090).
- 6-(Hydroxymethyl)-7,8-dihydropterin <=> 6-Hydroxymethyl-7,8-dihydropterin diphosphate. ATP + 6-(Hydroxymethyl)-7,8-dihydropterin <=> AMP + 6-Hydroxymethyl-7,8-dihydropterin diphosphate (R03503, EC 2.7.6.3). Catalysed by 2-amino-4-hydroxy-6-hydroxymethyldihydropteridine diphosphokinase: folK (MacB4_04940).
- 5'-Phosphoribosyl-N-formylglycinamide <=> 2-(Formamido)-N1-(5'-phosphoribosyl)acetamidine. ATP + 5'-Phosphoribosyl-N-formylglycinamide + L-Glutamine + H2O <=> ADP + Orthophosphate + 2-(Formamido)-N1-(5'-phosphoribosyl)acetamidine + L-Glutamate (R04463, EC 6.3.5.3). Catalysed by phosphoribosylformylglycinamidine synthase subunit PurL: purL (MacB4_09545).
- 3-Phospho-D-glycerate <=> 2-Phospho-D-glycerate. 2-Phospho-D-glycerate <=> 3-Phospho-D-glycerate (R01518, EC 5.4.2.11). Catalysed by 2,3-bisphosphoglycerate-dependent phosphoglycerate mutase: gpmA (MacB4_00285).
- Phosphoenolpyruvate <=> Pyruvate. ATP + Pyruvate <=> ADP + Phosphoenolpyruvate (R00200, EC 2.7.1.40). Catalysed by pyruvate kinase: pyk (MacB4_07760).
- Lipid A disaccharide <=> 2,3,2'3'-Tetrakis(3-hydroxytetradecanoyl)-D-glucosaminyl-1,6-beta-D-glucosamine 1,4'-bisphosphate. ATP + Lipid A disaccharide <=> ADP + 2,3,2'3'-Tetrakis(3-hydroxytetradecanoyl)-D-glucosaminyl-1,6-beta-D-glucosamine 1,4'-bisphosphate (R04657, EC 2.7.1.130). Catalysed by tetraacyldisaccharide 4'-kinase: lpxK (MacB4_05150).
- L-Glutamate <=> L-Glutamyl-tRNA(Glu). tRNA(Glu) + L-Glutamate + ATP <=> L-Glutamyl-tRNA(Glu) + Diphosphate + AMP (R05578, EC 6.1.1.17). Catalysed by glutamyl-tRNA synthetase: gltX (MacB4_06350).
- Nitrogen <=> Ammonia. 16 ATP + Nitrogen + 8 Reduced ferredoxin + 8 H+ + 16 H2O <=> 16 Orthophosphate + 16 ADP + 8 Oxidized ferredoxin + 2 Ammonia + Hydrogen (R05185, EC 1.18.6.1). Catalysed by nitrogenase molybdenum-iron protein alpha chain: nifD (MacB4_02830); nitrogenase iron protein NifH: nifH (MacB4_02835).
- Acetate <=> Acetyl-CoA. ATP + Acetate + CoA <=> AMP + Diphosphate + Acetyl-CoA (R00235, EC 6.2.1.1). Catalysed by acetyl-CoA synthetase: acs (MacB4_05265).
- dTMP <=> dTDP. ATP + dTMP <=> ADP + dTDP (R02094, EC 2.7.4.9). Catalysed by dTMP kinase: tmk (MacB4_02530).
- Acetyl-CoA + Malonyl-[acyl-carrier protein] <=> Acetoacetyl-[acp]. Acetyl-CoA + Malonyl-[acyl-carrier protein] <=> Acetoacetyl-[acp] + CoA + CO2 (R10707, EC 2.3.1.180). Catalysed by 3-oxoacyl-[acyl-carrier-protein] synthase III: MacB4_01975.
- Xanthosine 5'-phosphate <=> GMP. ATP + Xanthosine 5'-phosphate + Ammonia <=> AMP + Diphosphate + GMP (R01230, EC 6.3.5.2). Catalysed by GMP synthase (glutamine-hydrolysing): guaA (MacB4_07960).
- Xanthosine 5'-phosphate <=> GMP. ATP + Xanthosine 5'-phosphate + L-Glutamine + H2O <=> AMP + Diphosphate + GMP + L-Glutamate (R01231, EC 6.3.5.2). Catalysed by GMP synthase (glutamine-hydrolysing): guaA.
- UDP-alpha-D-galactose <=> UDP-glucose. UDP-glucose <=> UDP-alpha-D-galactose (R00291, EC 5.1.3.2). Catalysed by UDP-glucose 4-epimerase: galE (MacB4_08775).
- Ubiquinone + NADH + H+ => Ubiquinol + NAD+. Ubiquinone + NADH + H+ + 4 H+ <=> Ubiquinol + NAD+ + 4 H+ (R11945, EC 7.1.1.2). Catalysed by NADH-quinone oxidoreductase subunit F: nuoF (MacB4_05185); NADH-quinone oxidoreductase subunit L: nuoL (MacB4_07400).
- Pantetheine 4'-phosphate <=> Dephospho-CoA. Dephospho-CoA + H2O <=> Pantetheine 4'-phosphate + AMP (R03036, EC 3.6.1.9). Catalysed by nucleoside triphosphate diphosphatase: mazG (MacB4_02885).
- L-Glutamate <=> (S)-1-Pyrroline-5-carboxylate. (S)-1-Pyrroline-5-carboxylate + NAD+ + 2 H2O <=> L-Glutamate + NADH + H+ (R00707, EC 1.2.1.88). Catalysed by RHH-type transcriptional regulator, proline utilization regulon repressor / proline dehydrogenase / delta 1-pyrroline-5-carboxylate dehydrogenase: putA.
- L-erythro-4-Hydroxyglutamate <=> L-1-Pyrroline-3-hydroxy-5-carboxylate. L-1-Pyrroline-3-hydroxy-5-carboxylate + NAD+ + 2 H2O <=> L-erythro-4-Hydroxyglutamate + NADH + H+ (R04444, EC 1.2.1.88). Catalysed by RHH-type transcriptional regulator, proline utilization regulon repressor / proline dehydrogenase / delta 1-pyrroline-5-carboxylate dehydrogenase: putA.
- L-erythro-4-Hydroxyglutamate <=> L-1-Pyrroline-3-hydroxy-5-carboxylate. L-1-Pyrroline-3-hydroxy-5-carboxylate + NADP+ + 2 H2O <=> L-erythro-4-Hydroxyglutamate + NADPH + H+ (R04445, EC 1.2.1.88). Catalysed by RHH-type transcriptional regulator, proline utilization regulon repressor / proline dehydrogenase / delta 1-pyrroline-5-carboxylate dehydrogenase: putA.
- L-erythro-4-Hydroxyglutamate <=> L-4-Hydroxyglutamate semialdehyde. L-erythro-4-Hydroxyglutamate + NADH + H+ <=> L-4-Hydroxyglutamate semialdehyde + NAD+ + H2O (R05051, EC 1.2.1.88). Catalysed by RHH-type transcriptional regulator, proline utilization regulon repressor / proline dehydrogenase / delta 1-pyrroline-5-carboxylate dehydrogenase: putA.
- Acetate <=> Acetyl adenylate. ATP + Acetate <=> Diphosphate + Acetyl adenylate (R00316, EC 6.2.1.1). Catalysed by acetyl-CoA synthetase: acs.
- Acetyl adenylate <=> Acetyl-CoA. Acetyl adenylate + CoA <=> AMP + Acetyl-CoA (R00236, EC 6.2.1.1). Catalysed by acetyl-CoA synthetase: acs.
- Phosphoenolpyruvate <=> Pyruvate. Nucleoside triphosphate + Pyruvate <=> NDP + Phosphoenolpyruvate (R02320, EC 2.7.1.40). Catalysed by pyruvate kinase: pyk.
- Itaconate <=> Itaconyl-CoA. ATP + Itaconate + CoA <=> ADP + Orthophosphate + Itaconyl-CoA (R02404, EC 6.2.1.5). Catalysed by succinyl-CoA synthetase alpha subunit: sucD.
- GTP <=> GMP. GTP + H2O <=> GMP + Diphosphate (R00426, EC 3.6.1.9). Catalysed by nucleoside triphosphate diphosphatase: mazG.
- GDP <=> GTP. GTP + Pyruvate <=> GDP + Phosphoenolpyruvate (R00430, EC 2.7.1.40). Catalysed by pyruvate kinase: pyk.
- Tetrahydrofolate <=> 10-Formyltetrahydrofolate. 10-Formyltetrahydrofolate + H2O <=> Formate + Tetrahydrofolate (R00944, EC 3.5.1.10). Catalysed by formyltetrahydrofolate deformylase: purU (MacB4_01165).
- ATP <=> AMP. ATP + H2O <=> AMP + Diphosphate (R00087, EC 3.6.1.9). Catalysed by nucleoside triphosphate diphosphatase: mazG.
- dATP <=> dADP. dATP + Pyruvate <=> dADP + Phosphoenolpyruvate (R01138, EC 2.7.1.40). Catalysed by pyruvate kinase: pyk.
- CTP <=> CMP. CTP + H2O <=> CMP + Diphosphate (R00515, EC 3.6.1.9). Catalysed by nucleoside triphosphate diphosphatase: mazG.
- dUDP <=> dUMP. ATP + dUMP <=> ADP + dUDP (R02098, EC 2.7.4.9). Catalysed by dTMP kinase: tmk.
- UMP <=> UTP. UTP + H2O <=> UMP + Diphosphate (R00662, EC 3.6.1.9). Catalysed by nucleoside triphosphate diphosphatase: mazG.
- Menaquinone <=> Menaquinol. Menaquinone + H+ + NADH <=> Menaquinol + NAD+ (R02964, EC 1.6.5.2). Catalysed by NAD(P)H dehydrogenase (quinone): wrbA (MacB4_03130).
- UDP-glucose <=> D-Glucose 1-phosphate. UDP-glucose + H2O <=> UMP + D-Glucose 1-phosphate (R00287, EC 3.6.1.9). Catalysed by nucleoside triphosphate diphosphatase: mazG.
- Nicotinate D-ribonucleotide <=> Deamino-NAD+. Deamino-NAD+ + H2O <=> AMP + Nicotinate D-ribonucleotide (R03004, EC 3.6.1.9). Catalysed by nucleoside triphosphate diphosphatase: mazG.
- dGDP <=> dGTP. dGTP + Pyruvate <=> dGDP + Phosphoenolpyruvate (R01858, EC 2.7.1.40). Catalysed by pyruvate kinase: pyk.
- dTTP <=> dTMP. dTTP + H2O <=> dTMP + Diphosphate (R11323, EC 3.6.1.9). Catalysed by nucleoside triphosphate diphosphatase: mazG.
- Propanoate <=> Propanoyl-CoA. ATP + Propanoate + CoA <=> AMP + Diphosphate + Propanoyl-CoA (R00925, EC 6.2.1.1). Catalysed by acetyl-CoA synthetase: acs.
- L-Glutamate 5-semialdehyde <=> L-Glutamate. L-Glutamate 5-semialdehyde + NAD+ + H2O <=> L-Glutamate + NADH + H+ (R00245, EC 1.2.1.88). Catalysed by RHH-type transcriptional regulator, proline utilization regulon repressor / proline dehydrogenase / delta 1-pyrroline-5-carboxylate dehydrogenase: putA.
- ITP <=> IMP. ITP + H2O <=> IMP + Diphosphate (R00720, EC 3.6.1.66, 3.6.1.8). Catalysed by nucleoside triphosphate diphosphatase: mazG.
- Nicotinamide D-ribonucleotide <=> NAD+. NAD+ + H2O <=> AMP + Nicotinamide D-ribonucleotide (R00103, EC 3.6.1.9). Catalysed by nucleoside triphosphate diphosphatase: mazG.
- Phylloquinone <=> Phylloquinol. Phylloquinone + NADH + H+ <=> Phylloquinol + NAD+ (R03816, EC 1.6.5.2). Catalysed by NAD(P)H dehydrogenase (quinone): wrbA.
- Glutaminyl-tRNA <=> L-Glutamyl-tRNA(Gln). Glutaminyl-tRNA + L-Glutamate + Orthophosphate + ADP <=> L-Glutamyl-tRNA(Gln) + L-Glutamine + ATP + H2O (R03905, EC 6.3.5.7). Catalysed by aspartyl-tRNA(Asn)/glutamyl-tRNA(Gln) amidotransferase subunit B: gatB (MacB4_10170).

The pathway described above: Metabolic pathways - Methylacidimicrobium sp. B4
KEGG pathway mehb01100
Class: Pathway map

[Modules complete in this genome]
- De novo purine biosynthesis, PRPP + glutamine => IMP (M00048)
- NADH:quinone oxidoreductase, prokaryotes (M00144)
- Proline degradation, proline => glutamate (M00970)
